Pathway: Degradation of aromatic compounds - Haliovirga abyssi
KEGG pathway haby01220
Organism: Haliovirga abyssi (Prokaryotes > Bacteria > Fusobacteriota > Haliovirga)
The steps and any description are KEGG's general ones. This genome's genes are matched to them by orthology.
Class: Pathway map

Reactions
  Acetaldehyde => Acetyl-CoA. Acetaldehyde + CoA + NAD+ <=> Acetyl-CoA + NADH + H+ (R00228, EC 1.2.1.10). Catalysed by acetaldehyde dehydrogenase / alcohol dehydrogenase: adhE (HLVA_16020).
  1-Hydroxymethylnaphthalene => 1-Naphthaldehyde. 1-Hydroxymethylnaphthalene + NAD+ <=> 1-Naphthaldehyde + NADH + H+ (R06917, EC 1.1.1.1). Catalysed by acetaldehyde dehydrogenase / alcohol dehydrogenase: adhE; alcohol dehydrogenase: yiaY (HLVA_05370).
  (2-Naphthyl)methanol => 2-Naphthaldehyde. (2-Naphthyl)methanol + NAD+ <=> 2-Naphthaldehyde + NADH + H+ (R06927, EC 1.1.1.1). Catalysed by acetaldehyde dehydrogenase / alcohol dehydrogenase: adhE; alcohol dehydrogenase: yiaY.
